pyruvate decarboxylation to acetyl CoA in Ectocarpus
Subsystem of phaeogem Ectocarpus sp3 FEMALE, a genome-scale metabolic model of Ectocarpus. It holds 3 reactions and 22 genes.

- a [pyruvate dehydrogenase E2 protein] N6-dihydrolipoyl-L-lysine + NAD+ → a [pyruvate dehydrogenase E2 protein] N6-lipoyl-L-lysine + NADH + H+ in the cytosol. RXN0-1132, encoded by (Ecto_sp3_F_contig5613_13418_1) or (Ecto_sp3_F_contig2178_6559_1) or (Ecto_sp3_F_contig664_14704_1) or (Ecto_sp3_F_contig5755_13626_1).
- H+ + pyruvate + a [pyruvate dehydrogenase E2 protein] N6-lipoyl-L-lysine → a [pyruvate dehydrogenase E2 protein] N6-S-acetyldihydrolipoyl-L-lysine + CO2 in the cytosol. RXN0-1134, encoded by (Ecto_sp3_F_contig8262_16469_1) or (Ecto_sp3_F_contig1973_5813_1) or (Ecto_sp3_F_contig5613_13418_1) or (Ecto_sp3_F_contig10470_480_1 and Ecto_sp3_F_contig10470_481_1) or (Ecto_sp3_F_contig3210_9310_1) or (Ecto_sp3_F_contig45441_11708_1) or (Ecto_sp3_F_contig10470_481_1) or (Ecto_sp3_F_contig55897_13373_1) or (Ecto_sp3_F_contig12652_2097_1) or (Ecto_sp3_F_contig55897_13373_1 and Ecto_sp3_F_contig10470_480_1 and Ecto_sp3_F_contig10470_481_1) or (Ecto_sp3_F_contig32943_9481_1) or (Ecto_sp3_F_contig1973_5813_1 and Ecto_sp3_F_contig50929_12627_1) or (Ecto_sp3_F_contig12652_2097_1 and Ecto_sp3_F_contig45441_11708_1) or (Ecto_sp3_F_contig4008_10798_1) or (Ecto_sp3_F_contig10470_480_1) or (Ecto_sp3_F_contig32943_9481_1 and Ecto_sp3_F_contig3210_9310_1).
- coenzyme A + a [pyruvate dehydrogenase E2 protein] N6-S-acetyldihydrolipoyl-L-lysine → acetyl-CoA + a [pyruvate dehydrogenase E2 protein] N6-dihydrolipoyl-L-lysine in the cytosol. Dihydrolipoamide S-acetyltransferase, encoded by (Ecto_sp3_F_contig3519_9939_1) or (Ecto_sp3_F_contig9865_17906_1) or (Ecto_sp3_F_contig4008_10798_1) or (Ecto_sp3_F_contig526_12883_1) or (Ecto_sp3_F_contig101_185_1) or (Ecto_sp3_F_contig2941_8692_1) or (Ecto_sp3_F_contig101_184_1) or (Ecto_sp3_F_contig1539_3759_1).